AGORA2 Streptococcus mitis 11 5: Plant polysaccharide degradation
Organism: Streptococcus mitis 11 5
6 reactions and 4 genes.

reaction | equation | compartment | EC | gene rule | PMID
UDP-apiose:apigenin 7-O-beta-D-glucoside 2-O-beta-D-apiofuranosyltransferase | Apigenin 7-O-beta-D-glucoside + UDP-apiose <=> Apigenin 7-O-[beta-D-apiosyl-(1->2)-beta-D-glucoside] + proton + UDP | cytosol | - | D064_RS17925 | -
Digalacturonate hydrolase | Digalacturonate + Water <=> 2 D-Galacturonate | cytosol | - | D064_RS19175 | -
Beta-2-1 fructan degradation, extracellular | 2 Water + Kestose (2 fru, 1 glc inulin-type fructo-oligosaccharide) => 2 D-Fructose + D-glucose | extracellular space | 3.2.1.65 | - | -
Beta-2-1 fructan degradation, extracellular | 4 Water + Kestopentaose (4 fru, 1 glc inulin-type fructo-oligosaccharide) => 4 D-Fructose + D-glucose | extracellular space | 3.2.1.65 | - | -
Beta-2-1 fructan degradation, extracellular | 3 Water + Kestotetraose (3 fru, 1 glc inulin-type fructo-oligosaccharide) => 3 D-Fructose + D-glucose | extracellular space | 3.2.1.65 | - | -
sucrose hydrolyzing enzyme | Water + Sucrose => D-Fructose + D-glucose | cytosol | 3.2.1.26 | D064_RS12695 or WP_004255399.1 | -

Genes: D064_RS17925, D064_RS19175, D064_RS12695, WP_004255399.1